Cardiolipin Biosynthesis CL(i-13:0/i-15:0/a-17:0/i-17:0) (SMP0057926, PW058851)

Organism: Homo sapiens
Category: Disease

Description
Cardiolipin (CL) is an important component of the inner mitochondrial membrane where it constitutes about 20% of the total lipid composition. It is essential for the optimal function of numerous enzymes that are involved in mitochondrial energy metabolism. (Wikipedia) Cardiolipin biosynthesis occurs mainly in the mitochondria, but there also exists an alternative synthesis route for CDP-diacylglycerol that takes place in the endoplasmic reticulum. This second route may supplement this pathway. All membrane-localized enzymes are coloured dark green in the image. First, dihydroxyacetone phosphate (or glycerone phosphate) from glycolysis is used by the cytosolic enzyme glycerol-3-phosphate dehydrogenase [NAD(+)] to synthesize sn-glycerol 3-phosphate. Second, the mitochondrial outer membrane enzyme glycerol-3-phosphate acyltransferase esterifies an acyl-group to the sn-1 position of sn-glycerol 3-phosphate to form 1-acyl-sn-glycerol 3-phosphate (lysophosphatidic acid or LPA). Third, the enzyme 1-acyl-sn-glycerol-3-phosphate acyltransferase converts LPA into phosphatidic acid (PA or 1,2-diacyl-sn-glycerol 3-phosphate) by esterifying an acyl-group to the sn-2 position of the glycerol backbone. PA is then transferred to the inner mitochondrial membrane to continue cardiolipin synthesis. Fourth, magnesium-dependent phosphatidate cytidylyltransferase catalyzes the conversion of PA into CDP-diacylglycerol. Fifth, CDP-diacylglycerol--glycerol-3-phosphate 3-phosphatidyltransferase synthesizes phosphatidylglycerophosphate (PGP). Sixth, phosphatidylglycerophosphatase and protein-tyrosine phosphatase dephosphorylates PGP to form phosphatidylglycerol (PG). Last, cardiolipin synthase catalyzes the synthesis of cardiolipin by transferring a phosphatidyl group from a second CDP-diacylglycerol to PG. It requires a divalent metal cation cofactor. Newly synthesized cardiolipins undergo remodeling, a process carried out by the enzyme tafazzin. A mutated tafazzin gene disrupts this post-synthetic remodeling and causes Barth syndrome (BTHS), an X-linked human disease (PMID: 16973164). BTHS patients seem to lack acyl specificity and consequently, many potential cardiolipin species can exist (PMID: 16226238).

Reactions and transport
1. NADH + Dihydroxyacetone phosphate + Hydrogen Ion => NAD + Glycerol 3-phosphate; catalysed by Glycerol-3-phosphate dehydrogenase [NAD(+)], cytoplasmic (GPD1)
2. Isotridecanoyl-CoA + Glycerol 3-phosphate => Coenzyme A + LPA(i-13:0/0:0); catalysed by Glycerol-3-phosphate acyltransferase 1, mitochondrial (GPAM)
3. LPA(i-13:0/0:0) + Isopentadecanoyl-CoA => Coenzyme A + PA(i-13:0/i-15:0); catalysed by 1-acyl-sn-glycerol-3-phosphate acyltransferase epsilon (AGPAT5)
4. PA(i-13:0/i-15:0) + Cytidine triphosphate => CDP-DG(i-13:0/i-15:0) + Pyrophosphate; catalysed by Phosphatidate cytidylyltransferase 2 (CDS2); EC 2.7.7.41
5. CDP-DG(i-13:0/i-15:0) + Glycerol 3-phosphate => Cytidine monophosphate + PGP(i-13:0/i-15:0); catalysed by CDP-diacylglycerol--glycerol-3-phosphate 3-phosphatidyltransferase, mitochondrial (PGS1); EC 2.7.8.5
6. Water + PGP(i-13:0/i-15:0) => PG(i-13:0/i-15:0) + Phosphate; catalysed by Phosphatidylglycerophosphatase and protein-tyrosine phosphatase 1 (PTPMT1)
7. PG(i-13:0/i-15:0) + CDP-DG(a-17:0/i-17:0) => Cytidine monophosphate + CL(i-13:0/i-15:0/a-17:0/i-17:0); catalysed by Cardiolipin synthase (CRLS1)

Linked pathways
Glycolysis via Dihydroxyacetone phosphate

Proteins
Phosphatidate cytidylyltransferase 2 (CDS2, O95674); Cardiolipin synthase (CRLS1, Q9UJA2); CDP-diacylglycerol--glycerol-3-phosphate 3-phosphatidyltransferase, mitochondrial (PGS1, Q32NB8); Glycerol-3-phosphate acyltransferase 1, mitochondrial (GPAM, Q9HCL2); Glycerol-3-phosphate dehydrogenase [NAD(+)], cytoplasmic (GPD1, P21695); Phosphatidylglycerophosphatase and protein-tyrosine phosphatase 1 (PTPMT1, Q8WUK0); 1-acyl-sn-glycerol-3-phosphate acyltransferase epsilon (AGPAT5, Q9NUQ2)

Metabolites
CDP-DG(a-17:0/i-17:0); CDP-DG(i-13:0/i-15:0); CL(i-13:0/i-15:0/a-17:0/i-17:0); Coenzyme A; Cytidine monophosphate; Cytidine triphosphate; Dihydroxyacetone phosphate; Glycerol 3-phosphate; Hydrogen Ion; Isopentadecanoyl-CoA; Isotridecanoyl-CoA; LPA(i-13:0/0:0); NAD; NADH; PA(i-13:0/i-15:0); PG(i-13:0/i-15:0); PGP(i-13:0/i-15:0); Phosphate; Pyrophosphate; Water

References
PMID 16678169, PMID 21173190, PMID 22409430, PMID 18238778, PMID 16460752, PMID 24549054, PMID 7772607, PMID 14702039, PMID 17974005